Butirosin and neomycin biosynthesis in Lactobacillus delbrueckii subsp. bulgaricus (strain 2038)
Subsystem of Path2Models BMID000000142333, a genome-scale metabolic model of Lactobacillus delbrueckii subsp. bulgaricus (strain 2038). It holds 1 reaction and 1 gene.
The model assigns no subsystems; reactions are grouped by the KEGG pathway of their KEGG reaction, so a group may be only a fragment of its pathway. Arrows are two-way because the pipeline did not curate directions.

reaction | equation | compartment | EC | gene rule | PMID
ATP:D-glucose 6-phosphotransferase | H(+) + beta-D-glucose 6-phosphate(2-) + ADP <=> ATP + D-glucopyranose | intracellular | 2.7.1.1, 2.7.1.2 | LBU_0083 | -